# Cardiolipin Biosynthesis CL(13:0/15:0/i-15:0/a-17:0) (SMP0304087)

Organism: Mus musculus
Category: Metabolite Pathway / Metabolic

## Description
Cardiolipin (CL) is an important component of the inner mitochondrial membrane where it constitutes about 20% of the total lipid composition. It is essential for the optimal function of numerous enzymes that are involved in mitochondrial energy metabolism (Wikipedia). Cardiolipin biosynthesis occurs mainly in the mitochondria, but there also exists an alternative synthesis route for CDP-diacylglycerol that takes place in the endoplasmic reticulum. This second route may supplement this pathway. All membrane-localized enzymes are coloured dark green in the image. First, dihydroxyacetone phosphate (or glycerone phosphate) from glycolysis is used by the cytosolic enzyme glycerol-3-phosphate dehydrogenase [NAD(+)] to synthesize sn-glycerol 3-phosphate. Second, the mitochondrial outer membrane enzyme glycerol-3-phosphate acyltransferase esterifies an acyl-group to the sn-1 position of sn-glycerol 3-phosphate to form 1-acyl-sn-glycerol 3-phosphate (lysophosphatidic acid or LPA). Third, the enzyme 1-acyl-sn-glycerol-3-phosphate acyltransferase converts LPA into phosphatidic acid (PA or 1,2-diacyl-sn-glycerol 3-phosphate) by esterifying an acyl-group to the sn-2 position of the glycerol backbone. PA is then transferred to the inner mitochondrial membrane to continue cardiolipin synthesis. Fourth, magnesium-dependent phosphatidate cytidylyltransferase catalyzes the conversion of PA into CDP-diacylglycerol. Fifth, CDP-diacylglycerol--glycerol-3-phosphate 3-phosphatidyltransferase synthesizes phosphatidylglycerophosphate (PGP). Sixth, phosphatidylglycerophosphatase and protein-tyrosine phosphatase dephosphorylates PGP to form phosphatidylglycerol (PG). Last, cardiolipin synthase catalyzes the synthesis of cardiolipin by transferring a phosphatidyl group from a second CDP-diacylglycerol to PG. It requires a divalent metal cation cofactor.

## Reactions among these elements
1. Dihydroxyacetone phosphate + NADH => Glycerol 3-phosphate + NAD; catalyst: Glycerol-3-phosphate dehydrogenase [NAD(+)], cytoplasmic (Gpd1)

## Proteins
Glycerol-3-phosphate dehydrogenase [NAD(+)], cytoplasmic (Gpd1, P13707); Glycerol-3-phosphate dehydrogenase [NAD(+)], cytoplasmic (Gpd1, Q5DTS5); 1-Acyl-sn-glycerol-3-phosphate acyltransferase epsilon (Agpat5, Q9D1E8); 1-acyl-sn-glycerol-3-phosphate acyltransferase epsilon (Agpat5, Q8CGN6); Phosphatidate cytidylyltransferase 2 (Cds2, Q99L43); Phosphatidate cytidylyltransferase 2 (Cds2, Q6NSU1); CDP-diacylglycerol--glycerol-3-phosphate 3-phosphatidyltransferase, mitochondrial (Pgs1, Q8BHF7); CDP-diacylglycerol--glycerol-3-phosphate 3-phosphatidyltransferase, mitochondrial (Pgs1, Q8R4R7); Phosphatidylglycerophosphatase and protein-tyrosine phosphatase 1 (Ptpmt1, Q66GT5); Phosphatidylglycerophosphatase and protein-tyrosine phosphatase 1 (Ptpmt1, Q9D622); Glycerol-3-phosphate acyltransferase; Cardiolipin synthase

## Genes in the diagram
Gpam, Crls1

## Metabolites
CDP-DG(i-15:0/a-17:0); Coenzyme A; Cytidine monophosphate; Cytidine triphosphate; Dihydroxyacetone phosphate; Glycerol 3-phosphate; Hydrogen Ion; NAD; NADH; Pentadecanoyl-CoA; PG(16:0/16:0); Phosphate; Pyrophosphate; Tridecanoyl-CoA; Water

## References
PMID 3027100, PMID 3755721, PMID 3015943, PMID 1721057, PMID 16682971, PMID 16141072